# Cardiolipin Biosynthesis CL(18:2(9Z,12Z)/18:2(9Z,12Z)/18:0/18:0) (PW301117)

Organism: Mus musculus
Category: Metabolic
Propagated by homology from PW219343

## Description
Cardiolipin (CL) is an important component of the inner mitochondrial membrane where it constitutes about 20% of the total lipid composition. It is essential for the optimal function of numerous enzymes that are involved in mitochondrial energy metabolism (Wikipedia). Cardiolipin biosynthesis occurs mainly in the mitochondria, but there also exists an alternative synthesis route for CDP-diacylglycerol that takes place in the endoplasmic reticulum. This second route may supplement this pathway. All membrane-localized enzymes are coloured dark green in the image. First, dihydroxyacetone phosphate (or glycerone phosphate) from glycolysis is used by the cytosolic enzyme glycerol-3-phosphate dehydrogenase [NAD(+)] to synthesize sn-glycerol 3-phosphate. Second, the mitochondrial outer membrane enzyme glycerol-3-phosphate acyltransferase esterifies an acyl-group to the sn-1 position of sn-glycerol 3-phosphate to form 1-acyl-sn-glycerol 3-phosphate (lysophosphatidic acid or LPA). Third, the enzyme 1-acyl-sn-glycerol-3-phosphate acyltransferase converts LPA into phosphatidic acid (PA or 1,2-diacyl-sn-glycerol 3-phosphate) by esterifying an acyl-group to the sn-2 position of the glycerol backbone. PA is then transferred to the inner mitochondrial membrane to continue cardiolipin synthesis. Fourth, magnesium-dependent phosphatidate cytidylyltransferase catalyzes the conversion of PA into CDP-diacylglycerol. Fifth, CDP-diacylglycerol--glycerol-3-phosphate 3-phosphatidyltransferase synthesizes phosphatidylglycerophosphate (PGP). Sixth, phosphatidylglycerophosphatase and protein-tyrosine phosphatase dephosphorylates PGP to form phosphatidylglycerol (PG). Last, cardiolipin synthase catalyzes the synthesis of cardiolipin by transferring a phosphatidyl group from a second CDP-diacylglycerol to PG. It requires a divalent metal cation cofactor.

## Reactions among these elements
1. Dihydroxyacetone phosphate + NADH => Glycerol 3-phosphate + NAD; enzyme: Glycerol-3-phosphate dehydrogenase [NAD(+)], cytoplasmic (Gpd1)
2. Linoleoyl-CoA + Glycerol 3-phosphate => Coenzyme A + LysoPA(18:2(9Z,12Z)/0:0); enzyme: Glycerol-3-phosphate acyltransferase (Gpam), glycerol-3-phosphate acyltransferase
3. LysoPA(18:2(9Z,12Z)/0:0) + Linoleoyl-CoA => PA(18:2(9Z,12Z)/18:2(9Z,12Z)) + Coenzyme A; enzyme: 1-Acyl-sn-glycerol-3-phosphate acyltransferase epsilon (Agpat5)
4. Cytidine triphosphate + PA(18:2(9Z,12Z)/18:2(9Z,12Z)) => Pyrophosphate + CDP-DG(18:2(9Z,12Z)/18:2(9Z,12Z)); enzyme: Phosphatidate cytidylyltransferase 2 (Cds2)
5. CDP-DG(18:2(9Z,12Z)/18:2(9Z,12Z)) + Glycerol 3-phosphate => PGP(18:2(9Z,12Z)/18:2(9Z,12Z)) + Cytidine monophosphate; enzyme: CDP-diacylglycerol--glycerol-3-phosphate 3-phosphatidyltransferase, mitochondrial (Pgs1)

## Proteins
Glycerol-3-phosphate dehydrogenase [NAD(+)], cytoplasmic (Gpd1, P13707); Glycerol-3-phosphate dehydrogenase [NAD(+)], cytoplasmic (Gpd1, Q5DTS5); 1-Acyl-sn-glycerol-3-phosphate acyltransferase epsilon (Agpat5, Q9D1E8); 1-acyl-sn-glycerol-3-phosphate acyltransferase epsilon (Agpat5, Q8CGN6); Phosphatidate cytidylyltransferase 2 (Cds2, Q99L43); Phosphatidate cytidylyltransferase 2 (Cds2, Q6NSU1); CDP-diacylglycerol--glycerol-3-phosphate 3-phosphatidyltransferase, mitochondrial (Pgs1, Q8BHF7); CDP-diacylglycerol--glycerol-3-phosphate 3-phosphatidyltransferase, mitochondrial (Pgs1, Q8R4R7); Phosphatidylglycerophosphatase and protein-tyrosine phosphatase 1 (Ptpmt1, Q66GT5); Phosphatidylglycerophosphatase and protein-tyrosine phosphatase 1 (Ptpmt1, Q9D622); Glycerol-3-phosphate acyltransferase; Cardiolipin synthase

## Genes in the diagram
Gpam, Crls1

## Metabolites
CDP-DG(18:0/18:0); CDP-DG(18:2(9Z,12Z)/18:2(9Z,12Z)); Coenzyme A; Cytidine monophosphate; Cytidine triphosphate; Dihydroxyacetone phosphate; Glycerol 3-phosphate; Hydrogen Ion; Linoleoyl-CoA; LysoPA(18:2(9Z,12Z)/0:0); NAD; NADH; PA(18:2(9Z,12Z)/18:2(9Z,12Z)); PG(16:0/16:0); PGP(18:2(9Z,12Z)/18:2(9Z,12Z)); Phosphate; Pyrophosphate; Water